NAD metabolism in Salmonella enterica subsp enterica serovar Enteritidis str 629163
Subsystem of AGORA2 Salmonella enterica subsp enterica serovar Enteritidis str 629163, a genome-scale metabolic model of Salmonella enterica subsp enterica serovar Enteritidis str 629163, version 2.01. It holds 19 reactions and 28 genes.

1. L-aspartate oxidase (ASPO1), EC 1.4.3.16
   L-aspartate + Water + O2 => Hydrogen peroxide + Ammonium + Oxaloacetate  (cytosol)
   Genes: SEEE9163_RS26220 or WP_000989184.1

2. L-aspartate oxidase (ASPO5), EC 1.4.3.16
   L-aspartate + Fumarate => proton + Iminoaspartate + Succinate  (cytosol)

3. quinolinate synthase (QULNS), EC 4.1.99.-
   Dihydroxyacetone phosphate + Iminoaspartate => 2 Water + hydrogenphosphate + quinolinate(2-)  (cytosol)
   Genes: 891414.3.1963.peg

4. Nicotinate-Nucleotide Diphosphorylase (Carboxylating) (NNDPR), EC 2.4.2.19
   2 proton + 5-Phospho-alpha-D-ribose 1-diphosphate + quinolinate(2-) => Carbon dioxide + Nicotinate D-ribonucleotide + Diphosphate  (cytosol)
   Genes: 891414.3.2062.peg

5. Nicotinate-Nucleotide Adenylyltransferase (NNATr), EC 2.7.7.1, 2.7.7.18
   ATP + proton + Nicotinate D-ribonucleotide => Deamino-NAD+ + Diphosphate  (cytosol)
   Genes: 891414.3.1755.peg

6. NAD synthase (nh3) (NADS1), EC 6.3.1.5, 6.3.5.1
   ATP + Deamino-NAD+ + Ammonium => AMP + proton + Nicotinamide adenine dinucleotide + Diphosphate  (cytosol)
   Genes: 891414.3.4456.peg

7. NAD Synthase (Glutamine-Hydrolysing) (NADS2), EC 6.3.5.1
   ATP + Deamino-NAD+ + L-glutamine + Water => AMP + L-glutamate + proton + Nicotinamide adenine dinucleotide + Diphosphate  (cytosol)
   Genes: WP_000970028.1

8. Nicotinate-nucleotide dimethylbenzimidazole phosphoribosyltransferase (NNDMBRT), EC 2.4.2.21
   5,6-Dimethylbenzimidazole + Nicotinate D-ribonucleotide => N1-(5-Phospho-alpha-D-ribosyl)-5,6-dimethylbenzimidazole + proton + Nicotinate  (cytosol)
   Genes: SEEE9163_RS28250 or WP_001193984.1

9. NAPRTase (NAPRT), EC 2.4.2.11
   proton + Nicotinate + 5-Phospho-alpha-D-ribose 1-diphosphate => Nicotinate D-ribonucleotide + Diphosphate  (cytosol)
   Genes: SEEE9163_RS42175 or WP_000191404.1

10. Nicotinate D-Ribonucleotide Phosphohydrolase (NT5C), EC 3.1.3.-, 3.1.3.5
   Water + Nicotinate D-ribonucleotide => Nicotinate D-ribonucleoside + hydrogenphosphate  (cytosol)
   Genes: SEEE9163_RS32755 or SEEE9163_RS37970

11. nucleotide phosphatase (NP1_r), EC 2.4.2.1
   proton + Nicotinate + alpha-D-Ribose 1-phosphate <=> Nicotinate D-ribonucleoside + hydrogenphosphate  (cytosol)
   Genes: SEEE9163_RS37680 or (WP_000224865.1 or WP_001119748.1)

12. L-aspartate oxidase (ASPO6), EC 1.4.3.16
   L-aspartate + O2 => Hydrogen peroxide + proton + Iminoaspartate  (cytosol)
   Genes: 891414.3.417.peg

13. NAD Kinase (NADK), EC 2.7.1.23
   ATP + Nicotinamide adenine dinucleotide => ADP + proton + Nicotinamide adenine dinucleotide phosphate  (cytosol)
   Genes: SEEE9163_RS42925

14. NAD kinase (dTTP) (NADK2), EC 2.7.1.23
   dTTP + Nicotinamide adenine dinucleotide => dTDP + proton + Nicotinamide adenine dinucleotide phosphate  (cytosol)
   Genes: SEEE9163_RS42925

15. nicotinamide-nucleotide adenylyltransferase (NMNAT), EC 2.7.7.1, 2.7.7.18
   ATP + proton + NMN => Nicotinamide adenine dinucleotide + Diphosphate  (cytosol)
   Genes: SEEE9163_RS37710 or SEEE9163_RS32460

16. NMN phosphatase (NMNPH), EC 3.1.3.2
   ADP + proton + NMN => ATP + N-Ribosylnicotinamide  (cytosol)
   Genes: SEEE9163_RS37710 or SEEE9163_RS38025

17. Purine-Nucleoside Phosphorylase (PNP), EC 2.4.2.-, 2.4.2.1
   hydrogenphosphate + N-Ribosylnicotinamide <=> proton + Nicotinamide + alpha-D-Ribose 1-phosphate  (cytosol)
   Genes: SEEE9163_RS37680 or (WP_000224865.1 or WP_001119748.1)

18. nicotinamidase (NNAM), EC 3.5.1.19
   Water + Nicotinamide => Nicotinate + Ammonium  (cytosol)
   Genes: SEEE9163_RS44950 or WP_000106464.1

19. NAD(P) transhydrogenase (B-specific) (THD1), EC 1.6.1.1
   Nicotinamide adenine dinucleotide + Nicotinamide adenine dinucleotide phosphate - reduced <=> Nicotinamide adenine dinucleotide - reduced + Nicotinamide adenine dinucleotide phosphate  (cytosol)
   Genes: (WP_001120789.1 or SEEE9163_RS32640) or SEEE9163_RS45845 or (WP_000014056.1 or SEEE9163_RS45850)

Genes: SEEE9163_RS26220, WP_000989184.1, 891414.3.417.peg, SEEE9163_RS42925, 891414.3.4456.peg, WP_000970028.1, SEEE9163_RS42175, WP_000191404.1, SEEE9163_RS37710, SEEE9163_RS32460, SEEE9163_RS38025, SEEE9163_RS44950, WP_000106464.1, 891414.3.1755.peg, SEEE9163_RS28250, WP_001193984.1, 891414.3.2062.peg, SEEE9163_RS37680, WP_000224865.1, WP_001119748.1, SEEE9163_RS32755, SEEE9163_RS37970, 891414.3.1963.peg, WP_001120789.1, SEEE9163_RS32640, SEEE9163_RS45845, WP_000014056.1, SEEE9163_RS45850